De Novo Triacylglycerol Biosynthesis TG(18:1(11Z)/14:1(9Z)/18:3(9Z,12Z,15Z)) (SMP0154804)

Organism: Bos taurus
Category: Metabolite Pathway / Metabolic
Propagated by homology from SMP0021792

Description
A triglyceride (TG, triacylglycerol, TAG, or triacylglyceride) is an ester derived from glycerol and three fatty acids. Triglycerides are the main constituents of body fat in humans and other animals, as well as vegetable fat. They are also present in the blood to enable the bidirectional transference of adipose fat and blood glucose from the liver, and are a major component of human skin oils. (Wikipedia) De novo biosynthesis of triglycerides is also known as the phosphatidic acid pathway, and it is mainly associated with the liver and adipose tissue. All membrane-localized enzymes are coloured dark green in the image. First, dihydroxyacetone phosphate (or glycerone phosphate) from glycolysis is used by the cytosolic enzyme glycerol-3-phosphate dehydrogenase [NAD(+)] to synthesize sn-glycerol 3-phosphate. Second, the mitochondrial outer membrane enzyme glycerol-3-phosphate acyltransferase esterifies an acyl-group to the sn-1 position of sn-glycerol 3-phosphate to form 1-acyl-sn-glycerol 3-phosphate (lysophosphatidic acid or LPA). The next three steps are localized to the endoplasmic reticulum membrane. The enzyme 1-acyl-sn-glycerol-3-phosphate acyltransferase converts LPA into phosphatidic acid (1,2-diacyl-sn-glycerol 3-phosphate) by esterifying an acyl-group to the sn-2 position of the glycerol backbone. Next, magnesium-dependent phosphatidate phosphatase catalyzes the conversion of phosphatidic acid into diacylglycerol. Last, the enzyme diacylglycerol O-acyltransferase synthesizes triacylglycerol from diacylglycerol and a fatty acyl-CoA.

Proteins
Glycerol-3-phosphate dehydrogenase [NAD(+)], cytoplasmic (GPD1, Q5EA88)

Metabolites
cis-Vaccenoyl-CoA; Coenzyme A; DG(18:1(11Z)/14:1(9Z)/0:0); Dihydroxyacetone phosphate; Glycerol 3-phosphate; Hydrogen Ion; LysoPA(18:1(11Z)/0:0); Myristoleoyl-CoA; NAD; NADH; PA(18:1(11Z)/14:1(9Z)); Phosphate; TG(18:1(11Z)/14:1(9Z)/18:3(9Z,12Z,15Z)); Water; α-Linolenoyl-CoA

Reactions among these elements
1. Dihydroxyacetone phosphate + NADH => Glycerol 3-phosphate + NAD; enzyme: Glycerol-3-phosphate dehydrogenase [NAD(+)], cytoplasmic (GPD1)
2. cis-Vaccenoyl-CoA + Glycerol 3-phosphate => Coenzyme A + LysoPA(18:1(11Z)/0:0); enzyme: Glycerol-3-phosphate acyltransferase (GNPAT), glycerol-3-phosphate acyltransferase
3. LysoPA(18:1(11Z)/0:0) + Myristoleoyl-CoA => Coenzyme A + PA(18:1(11Z)/14:1(9Z)); enzyme: 1-Acyl-sn-glycerol-3-phosphate acyltransferase
4. PA(18:1(11Z)/14:1(9Z)) + Water => DG(18:1(11Z)/14:1(9Z)/0:0) + Phosphate; enzyme: Phosphatidate phosphatase
5. DG(18:1(11Z)/14:1(9Z)/0:0) + α-Linolenoyl-CoA => TG(18:1(11Z)/14:1(9Z)/18:3(9Z,12Z,15Z)) + Coenzyme A; enzyme: Diacylglycerol O-acyltransferase

References
PMID 16305752, PMID 16276094, PMID 11860120, PMID 19393038, PMID 11827942, PMID 12077321